Cardiolipin Biosynthesis CL(i-14:0/i-16:0/i-16:0/18:0) (SMP0517482)

Organism: Mus musculus
Category: Metabolite Pathway / Metabolic

Summary
Cardiolipin (CL) is an important component of the inner mitochondrial membrane where it constitutes about 20% of the total lipid composition. It is essential for the optimal function of numerous enzymes that are involved in mitochondrial energy metabolism (Wikipedia). Cardiolipin biosynthesis occurs mainly in the mitochondria, but there also exists an alternative synthesis route for CDP-diacylglycerol that takes place in the endoplasmic reticulum. This second route may supplement this pathway. All membrane-localized enzymes are coloured dark green in the image. First, dihydroxyacetone phosphate (or glycerone phosphate) from glycolysis is used by the cytosolic enzyme glycerol-3-phosphate dehydrogenase [NAD(+)] to synthesize sn-glycerol 3-phosphate. Second, the mitochondrial outer membrane enzyme glycerol-3-phosphate acyltransferase esterifies an acyl-group to the sn-1 position of sn-glycerol 3-phosphate to form 1-acyl-sn-glycerol 3-phosphate (lysophosphatidic acid or LPA). Third, the enzyme 1-acyl-sn-glycerol-3-phosphate acyltransferase converts LPA into phosphatidic acid (PA or 1,2-diacyl-sn-glycerol 3-phosphate) by esterifying an acyl-group to the sn-2 position of the glycerol backbone. PA is then transferred to the inner mitochondrial membrane to continue cardiolipin synthesis. Fourth, magnesium-dependent phosphatidate cytidylyltransferase catalyzes the conversion of PA into CDP-diacylglycerol. Fifth, CDP-diacylglycerol--glycerol-3-phosphate 3-phosphatidyltransferase synthesizes phosphatidylglycerophosphate (PGP). Sixth, phosphatidylglycerophosphatase and protein-tyrosine phosphatase dephosphorylates PGP to form phosphatidylglycerol (PG). Last, cardiolipin synthase catalyzes the synthesis of cardiolipin by transferring a phosphatidyl group from a second CDP-diacylglycerol to PG. It requires a divalent metal cation cofactor.

Reactions among these elements
1. Dihydroxyacetone phosphate + NADH => Glycerol 3-phosphate + NAD; catalyst: Glycerol-3-phosphate dehydrogenase [NAD(+)], cytoplasmic (Gpd1)
2. Isotetradecanoyl-CoA + Glycerol 3-phosphate => Coenzyme A + LysoPA(i-14:0/0:0); catalyst: Glycerol-3-phosphate acyltransferase
3. LysoPA(i-14:0/0:0) + Isohexadecanoyl-CoA => PA(i-14:0/i-16:0) + Coenzyme A; catalyst: 1-Acyl-sn-glycerol-3-phosphate acyltransferase epsilon
4. Cytidine triphosphate + PA(i-14:0/i-16:0) => Pyrophosphate + CDP-DG(i-14:0/i-16:0); catalyst: Phosphatidate cytidylyltransferase 2
5. CDP-DG(i-14:0/i-16:0) + Glycerol 3-phosphate => PGP(i-14:0/i-16:0) + Cytidine monophosphate; catalyst: CDP-diacylglycerol--glycerol-3-phosphate 3-phosphatidyltransferase, mitochondrial

Proteins
Glycerol-3-phosphate dehydrogenase [NAD(+)], cytoplasmic (Gpd1, P13707); Glycerol-3-phosphate dehydrogenase [NAD(+)], cytoplasmic (Gpd1, Q5DTS5); 1-Acyl-sn-glycerol-3-phosphate acyltransferase epsilon (Agpat5, Q9D1E8); 1-acyl-sn-glycerol-3-phosphate acyltransferase epsilon (Agpat5, Q8CGN6); Phosphatidate cytidylyltransferase 2 (Cds2, Q99L43); Phosphatidate cytidylyltransferase 2 (Cds2, Q6NSU1); CDP-diacylglycerol--glycerol-3-phosphate 3-phosphatidyltransferase, mitochondrial (Pgs1, Q8BHF7); CDP-diacylglycerol--glycerol-3-phosphate 3-phosphatidyltransferase, mitochondrial (Pgs1, Q8R4R7); Phosphatidylglycerophosphatase and protein-tyrosine phosphatase 1 (Ptpmt1, Q66GT5); Phosphatidylglycerophosphatase and protein-tyrosine phosphatase 1 (Ptpmt1, Q9D622); Glycerol-3-phosphate acyltransferase; Cardiolipin synthase

Genes in the diagram
Gpam, Crls1

Metabolites
CDP-DG(i-14:0/i-16:0); Coenzyme A; Cytidine monophosphate; Cytidine triphosphate; Dihydroxyacetone phosphate; Glycerol 3-phosphate; Hydrogen Ion; Isohexadecanoyl-CoA; Isotetradecanoyl-CoA; LysoPA(i-14:0/0:0); NAD; NADH; PA(i-14:0/i-16:0); PG(16:0/16:0); PGP(i-14:0/i-16:0); Phosphate; Pyrophosphate; Water

References
PMID 3027100, PMID 3755721, PMID 3015943, PMID 1721057, PMID 16682971, PMID 16141072